Pathway: ABC transporters - Leptospira interrogans serovar Lai IPAV
KEGG pathway lie02010
Organism: Leptospira interrogans serovar Lai IPAV (Prokaryotes > Bacteria > Spirochaetota > Leptospira)
The steps and any description are KEGG's general ones. This genome's genes are matched to them by orthology.
Class: Environmental Information Processing > Membrane transport

[Interactions and regulation (reference wiring, genes placed by orthology)]
* Sulfate/Thiosulfate is linked to the complex of cysA + cysW + cysU (relation type not given).
* Orthophosphate is linked to pstS (relation type not given).
* Phospholipid is linked to the complex of ttg2A + ttg2B + LIF_A1661 [mlaD] (relation type not given).

[Genes]
* sbp (LIF_A0936): substrate-binding protein of ABC-type sulfate transport system [K23163]
* sbp (LIF_A2243): substrate-binding protein of ABC-type sulfate transport system [K23163]
* cysU (LIF_A0937): sulfate ABC transport system permease protein [K02046]
* cysW (LIF_A0938): sulfate ABC transport system permease protein [K02047]
* cysA (LIF_A0939): ABC transporter ATP-binding protein [K02045; EC 7.3.2.3]
* LIF_A1661: hypothetical protein [K02067]
* ttg2B (LIF_A1663): membrane protein of an ABC transporter complex [K02066]
* ttg2A (LIF_A1662): ATP-binding protein of an ABC transporter complex [K02065]
* pstS (LIF_B238): ABC-type phosphate transport system protein PstS [K02040]
* LIF_A2490: OppA [K13893]
